AGORA2 Staphylococcus aureus M0221: genome-scale metabolic model of Staphylococcus aureus M0221 (version 2.01)
AGORA2 reconstructs the metabolism of human-associated microbes: drafts from KBase/ModelSEED refined with the DEMETER pipeline (Heinken et al. 2023, PMID 36658342).

The model has 1412 reactions, 1174 metabolites and 841 genes. Metabolites by compartment: cytosol 1007, extracellular space 167.

Subsystems (reactions, genes):
- Transport, extracellular: 192, 152
- Exchange/demand reaction: 184, 111
- Glycerophospholipid metabolism: 161, 23
- Fatty acid synthesis: 124, 11
- Cell wall biosynthesis: 74, 32
- Nucleotide interconversion: 67, 32
- Valine, leucine, and isoleucine metabolism: 33, 26
- Glycolysis/gluconeogenesis: 33, 32
- Arginine and proline metabolism: 25, 27
- Ubiquinone and other terpenoid-quinone biosynthesis: 24, 11
- Folate metabolism: 24, 20
- Pyrimidine synthesis: 23, 14
- Pyruvate metabolism: 22, 26
- Glycine, serine, alanine, and threonine metabolism: 22, 23
- Citric acid cycle: 21, 21
- Pentose phosphate pathway: 20, 19
- Methionine and cysteine metabolism: 19, 21
- Peptide metabolism: 18, 3
- Histidine metabolism: 17, 16
- Reactions with no subsystem: 15, 21
- Vitamin B2 metabolism: 14, 14
- Aminosugar metabolism: 13, 16
- Vitamin B12 metabolism: 11, 3
- CoA synthesis: 11, 11
- Purine synthesis: 11, 11
- Phenylalanine metabolism: 11, 11
- Purine catabolism: 10, 10
- Heme synthesis: 10, 10
- Pyrimidine catabolism: 10, 5
- NAD metabolism: 10, 9
- Galactose metabolism: 9, 6
- Tryptophan metabolism: 9, 14
- Fatty acid oxidation: 9, 8
- Thiamine metabolism: 9, 9
- Lysine metabolism: 8, 10
- Alanine and aspartate metabolism: 8, 8
- Drug metabolism: 7, 4
- Glutamate metabolism: 7, 8
- Terpenoid backbone biosynthesis: 7, 5
- Glyoxylate and dicarboxylate metabolism: 7, 9
- Glutathione metabolism: 6, 4
- Urea cycle: 6, 7
- Cholesterol metabolism: 6, 5
- Fructose and mannose metabolism: 6, 6
- Propanoate metabolism: 5, 7
- Butanoate metabolism: 5, 5
- Biotin metabolism: 5, 6
- Squalene and cholesterol synthesis: 5, 5
- Starch and sucrose metabolism: 5, 3
- Unassigned: 5, 4
- Beta-alanine metabolism: 4, 3
- Nucleotide salvage pathway: 4, 4
- Vitamin B6 metabolism: 3, 4
- Pentose and glucuronate interconversions: 3, 3
- Tetrahydrobiopterin metabolism: 3, 2
- Naphthalene degradation: 3, 1
- Inositol phosphate metabolism: 3, 1
- Tyrosine metabolism: 3, 4
- ROS detoxification: 3, 8
- Polycyclic aromatic hydrocarbon degradation: 2, 1
- Aminobenzoate degradation: 2, 2
- Methane metabolism: 2, 2
- Oxidative phosphorylation: 2, 5
- tRNA Charging: 2, 2
- Nitrogen metabolism: 2, 1
- Sulfur metabolism: 2, 4
- Benzoate degradation: 1, 1
- Miscellaneous: 1, 0
- Selenoamino acid metabolism: 1, 1
- Biosynthesis of siderophore group nonribosomal peptides: 1, 1
- Lipoate metabolism: 1, 2
- Others: 1, 1